One subsystem of AGORA2 Cutibacterium acnes HL110PA2, a genome-scale metabolic model of Cutibacterium acnes HL110PA2, version 2.01: 20 reactions and 9 genes.

reaction | equation | compartment | EC | gene rule | PMID
S-adenosylmethione:2-demthylmenaquinole methyltransferase (menaquinone 8) | 2-Demethylmenaquinol 8 + S-Adenosyl-L-methionine => S-Adenosyl-L-homocysteine + H+ + Menaquinol 8 | cytosol | 2.1.1.163 | - | -
S-adenosylmethione:2-demthylmenaquinone methyltransferase (menaquinone 8) | 2-Demethylmenaquinone 8 + S-Adenosyl-L-methionine <=> S-Adenosyl-L-homocysteine + H+ + Menaquinone 8 | cytosol | - | 765078.3.681.peg | -
Chorismate pyruvate lyase | chorismate => 4-hydroxybenzoate + Pyruvate | cytosol | 4.1.3.40 | - | -
Hydroxybenzoate octaprenyltransferase | 4-hydroxybenzoate + all-trans-Octaprenyl diphosphate => 3-Octaprenyl-4-hydroxybenzoate + Diphosphate | cytosol | 2.5.1.39 | - | -
Octaprenyl-hydroxybenzoate decarboxylase | 3-Octaprenyl-4-hydroxybenzoate + H+ => 2-Octaprenylphenol + CO2 | cytosol | 4.1.1.- | - | -
2-Octaprenylphenol hydroxylase (anaerobic) | 2-Octaprenylphenol + 2 ATP + 3 H2O + NAD+ => 2-Octaprenyl-6-hydroxyphenol + 2 ADP + 3 H+ + NADH + 2 phosphate | cytosol | - | - | -
2-octaprenyl-6-hydroxyphenol methylase | 2-Octaprenyl-6-hydroxyphenol + S-Adenosyl-L-methionine => 2-Octaprenyl-6-methoxyphenol + S-Adenosyl-L-homocysteine + H+ | cytosol | 2.1.1.222, 2.1.1.64 | - | -
2-octaprenyl-6-methoxyphenol hydroxylase (anaerobic) | 2-Octaprenyl-6-methoxyphenol + 2 ATP + 3 H2O + NAD+ => 2-Octaprenyl-6-methoxy-1,4-benzoquinol + 2 ADP + 3 H+ + NADH + 2 phosphate | cytosol | 1.14.13.- | - | -
2-Octaprenyl-6-methoxy-benzoquinol methylase | 2-Octaprenyl-6-methoxy-1,4-benzoquinol + S-Adenosyl-L-methionine => 2-Octaprenyl-3-methyl-6-methoxy- 1,4-benzoquinol + S-Adenosyl-L-homocysteine + H+ | cytosol | 2.1.1.201 | - | -
2-Octaprenyl-3-methyl-6-methoxy-1,4-benzoquinol hydroxylase (anaerobic) | 2-Octaprenyl-3-methyl-6-methoxy- 1,4-benzoquinol + 2 ATP + 3 H2O + NAD+ => 2-Octaprenyl-3-methyl-5-hydroxy-6-methoxy-1,4-benzoquinol + 2 ADP + 3 H+ + NADH + 2 phosphate | cytosol | 1.14.13.- | - | -
3-Dimethylubiquinonol 3-methyltransferase | 2-Octaprenyl-3-methyl-5-hydroxy-6-methoxy-1,4-benzoquinol + S-Adenosyl-L-methionine => S-Adenosyl-L-homocysteine + H+ + Ubiquinol-8 | cytosol | 2.1.1.64 | - | -
isochorismate synthase | chorismate <=> Isochorismate | cytosol | 5.4.99.6 | 765078.3.1463.peg | -
2-succinyl-5-enolpyruvyl-6-hydroxy-3-cyclohexene-1-carboxylic-acid synthase | 2-Oxoglutarate + H+ + Isochorismate => 2-Succinyl-5-enolpyruvyl-6-hydroxy-3-cyclohexene-1-carboxylate + CO2 | cytosol | 2.2.1.9 | 765078.3.1462.peg | -
2-succinyl-6-hydroxy-2,4-cyclohexadiene-1-carboxylate synthase | 2-Succinyl-5-enolpyruvyl-6-hydroxy-3-cyclohexene-1-carboxylate => 2-Succinyl-6-hydroxy-2,4-cyclohexadiene-1-carboxylate + Pyruvate | cytosol | 4.2.99.20 | - | -
O-succinylbenzoate-CoA synthase | 2-Succinyl-6-hydroxy-2,4-cyclohexadiene-1-carboxylate => H2O + o-Succinylbenzoate | cytosol | 4.2.1.- | 765078.3.1461.peg | -
o-succinylbenzoate-CoA ligase | ATP + CoA + o-Succinylbenzoate => AMP + Diphosphate + O-Succinylbenzoyl-CoA | cytosol | 6.2.1.26 | 765078.3.1466.peg | -
1,4-dihydroxy-2-naphthoyl-CoA synthase | H+ + O-Succinylbenzoyl-CoA => 1,4-Dihydroxy-2-naphthoyl-CoA + H2O | cytosol | - | HMPREF9576_RS04490 | -
1,4-dihydroxy-2-naphthoyl-CoA hydrolase | 1,4-Dihydroxy-2-naphthoyl-CoA + H2O => CoA + 1,4-Dihydroxy-2-naphthoate + H+ | cytosol | - | 765078.3.1337.peg | -
1,4-dihydroxy-2-naphthoate octaprenyltransferase | 1,4-Dihydroxy-2-naphthoate + all-trans-Octaprenyl diphosphate => 2-Demethylmenaquinone 8 + CO2 + H+ + Diphosphate | cytosol | - | 765078.3.673.peg | -
naphthoate synthase | O-Succinylbenzoyl-CoA => CoA + 1,4-Dihydroxy-2-naphthoate | cytosol | 4.1.3.36 | 765078.3.1467.peg | -

Subsystem: Ubiquinone and other terpenoid-quinone biosynthesis